AGORA2 Salmonella enterica subsp enterica serovar Enteritidis str CDC 2010K 1795: Plant polysaccharide degradation
Organism: Salmonella enterica subsp enterica serovar Enteritidis str CDC 2010K 1795
3 reactions and 1 gene.

1. a-galactosidase (melibiose) (GALS3), EC 3.2.1.22
   H2O + Melibiose => D-Galactose + D-glucose  (cytosol)
   Genes: SEEE1795_RS38040
   MetaNetX MNXR93706

2. a-galactosidase (stachyose) (STYSGH), EC 3.2.1.22
   H2O + Stachyose <=> D-Galactose + Raffinose  (cytosol)
   Genes: SEEE1795_RS38040
   MetaNetX MNXR35877

3. Raffinose galactohydrolase (RAFGH), EC 3.2.1.22
   H2O + Raffinose => D-Galactose + Sucrose  (cytosol)
   Genes: SEEE1795_RS38040
   MetaNetX MNXR32322